Oxidative phosphorylation in Saccharomyces cerevisiae S288C
Subsystem of Model Exported from COBRA Toolbox (hongzhonglu/yeast_GEM_multi_omics_analysis), a genome-scale metabolic model of Saccharomyces cerevisiae S288C. It holds 9 reactions and 53 genes.

- ADP + 3 H+ + phosphate => ATP + 2 H+ + H2O in the cytoplasm. ATP synthase, encoded by ATP8 and ATP6 and OLI1 and ATP1 and ATP3 and ATP16 and ATP5 and ATP17 and ATP2 and ATP7 and ATP14 and ATP18 and ATP4 and ATP15 and TIM11 and ATP20 and ATP19.
- diphosphate + H2O => H+ + 2 phosphate in the cytoplasm. inorganic diphosphatase, encoded by IPP1.
- diphosphate + H2O => H+ + 2 phosphate in the cytoplasm. inorganic diphosphatase, encoded by PPA2.
- H+ + NADH + ubiquinone-6 => NAD + ubiquinol-6 in the cytoplasm. NADH dehydrogenase, cytosolic/mitochondrial, encoded by NDE2 or NDE1.
- H+ + NADH + ubiquinone-6 => NAD + ubiquinol-6 in the cytoplasm. NADH:ubiquinone oxidoreductase, encoded by NDI1.
- 2 ATP + H2O => 2 ADP + H+ + polyphosphate in the cytoplasm. polyphosphate polymerase, c, encoded by VTC4. Volatile esters and polyphosphate curation (PR #337)
- ferrocytochrome c + 1.266 H+ + 0.25 oxygen => ferricytochrome c + 0.633 H+ + 0.5 H2O in the cytoplasm. ferrocytochrome-c:oxygen oxidoreductase, encoded by (COX1 and COX2 and COX3 and COX9 and CYC7 and COX4 and COX13 and COX6 and COX5B and COX12 and COX8 and COX7) or (COX1 and COX2 and COX3 and COX9 and CYC7 and COX4 and COX13 and COX6 and COX12 and COX8 and COX7 and COX5A) or (COX1 and COX2 and COX3 and COX9 and COX4 and COX13 and COX6 and COX5B and CYC1 and COX12 and COX8 and COX7) or (COX1 and COX2 and COX3 and COX9 and COX4 and COX13 and COX6 and CYC1 and COX12 and COX8 and COX7 and COX5A) or (COX1 and COX2 and COX3 and COX9 and COX23 and COX20 and COX18 and COX16 and COX11 and COX19). MetaNetX ID curated (PR #220)
- 2 ferricytochrome c + 1.266 H+ + ubiquinol-6 => 2 ferrocytochrome c + 2.532 H+ + ubiquinone-6 in the cytoplasm. ubiquinol:ferricytochrome c reductase, encoded by (COB and COR1 and QCR7 and RIP1 and CYC7 and QCR6 and QCR9 and QCR10 and QCR8 and CYT1 and QCR2) or (COB and COR1 and QCR7 and RIP1 and QCR6 and QCR9 and QCR10 and QCR8 and CYC1 and CYT1 and QCR2).
- 2 ferricytochrome c + 2 thiosulfate <=> 2 ferrocytochrome c + tetrathionate in the cytoplasm. thiosulfate:ferricytochrome-c oxidoreductase, no gene assigned. added after the Biolog update (PR #149); R00029;tetrathionate_S Source | MetaNetX ID curated (PR #220) | KEGG ID curated (PR #220) | model.S(2597,3743) curated (PR #222) | model.S(2598,3743) curated (PR #222)